One subsystem of Lactobacillus kimchiensis strain DSM 24716 (Tjmoutinho/Lactobacillus), a genome-scale metabolic model of Companilactobacillus kimchiensis: 11 reactions and 6 genes.
The model file names no subsystems; reactions are grouped by the subsystem or pathway that their identifiers have in BiGG, VMH, KEGG or MetaCyc, so a group may be only a fragment of its pathway.

- ATP + PAN <-> ADP + H+ + 4-phosphopantothenate in the cytosol. ATP:pantothenate 4'-phosphotransferase (EC 2.7.1.33), encoded by 993692_._3_._peg_._2147 or 993692_._3_._peg_._2147.
- CTP + L-Cysteine + 4-phosphopantothenate -> PPi + CMP + 2 H+ + (R)-4'-Phosphopantothenoyl-L-cysteine in the cytosol. (R)-4'-Phosphopantothenate:L-cysteine ligase (EC 6.3.2.5), encoded by 993692_._3_._peg_._597.
- ATP + N-Pantothenoylcysteine <-> ADP + H+ + (R)-4'-Phosphopantothenoyl-L-cysteine in the cytosol. ATP:pantothenate 4'-phosphotransferase (EC 2.7.1.33), encoded by 993692_._3_._peg_._2147.
- H+ + (R)-4'-Phosphopantothenoyl-L-cysteine -> CO2 + Phosphopantetheine in the cytosol. N-[(R)-4'-Phosphopantothenoyl]-L-cysteine carboxy-lyase (EC 4.1.1.36), encoded by 993692_._3_._peg_._597 and 993692_._3_._peg_._597.
- ATP + Phosphopantetheine <-> PPi + Dephospho-CoA in the cytosol. ATP:pantetheine-4'-phosphate adenylyltransferase (EC 2.7.7.3), encoded by 993692_._3_._peg_._1886.
- ATP + Dephospho-CoA -> ADP + CoA + H+ in the cytosol. ATP:dephospho-CoA 3'-phosphotransferase (EC 2.7.1.24), encoded by 993692_._3_._peg_._2414.
- ATP + Pantetheine <-> ADP + H+ + Phosphopantetheine in the cytosol. ATP:pantothenate 4'-phosphotransferase (EC 2.7.1.33, 2.7.1.34), encoded by 993692_._3_._peg_._2147.
- 2 H+ + Phosphopantetheine + apo-ACP -> H2O + ACP in the cytosol. [Acyl-carrier-protein] 4'-pantetheine-phosphohydrolase (EC 3.1.4.14), no gene assigned.
- ATP + L-Cysteine + 4-phosphopantothenate -> PPi + AMP + 2 H+ + (R)-4'-Phosphopantothenoyl-L-cysteine in the cytosol. (R)-4'-Phosphopantothenate:L-cysteine ligase (EC 6.3.2.5, 6.3.2.51), encoded by 993692_._3_._peg_._597.
- NADP + Pantoate <-> NADPH + H+ + 2-Dehydropantoate in the cytosol. (R)-Pantoate:NADP+ 2-oxidoreductase (EC 1.1.1.169), encoded by 993692_._3_._peg_._493 or 993692_._3_._peg_._493.
- H2O + 3-Methyl-2-oxobutanoate + 5-10-Methylenetetrahydrofolate <-> Tetrahydrofolate + 2-Dehydropantoate in the cytosol. 5,10-Methylenetetrahydrofolate:3-methyl-2-oxobutanoate hydroxymethyltransferase (EC 2.1.2.11), encoded by 993692_._3_._peg_._289.

Subsystem: Pantothenate and CoA biosynthesis